Phosphonate and phosphinate metabolism in Actinobacillus pleuropneumoniae serotype 5b (strain L20)
Subsystem of Path2Models BMID000000141372, a genome-scale metabolic model of Actinobacillus pleuropneumoniae serotype 5b (strain L20). It holds 2 reactions and 2 genes.
The model assigns no subsystems; reactions are grouped by the KEGG pathway of their KEGG reaction, so a group may be only a fragment of its pathway. Arrows are two-way because the pipeline did not curate directions.

1. Phosphonoacetate phosphonohydrolase, EC 3.11.1.2
   H2O + hydrogen phosphonatoacetate(2-) ⇌ H(+) + acetate + phosphate  (intracellular)
   Genes: APL_1378

2. acetyl-CoA:demethylphosphinothricin N-acetyltransferase, EC 2.3.1.-
   H(+) + CoA + N-acetyl demethylphosphinothricin ⇌ acetyl-CoA(4-) + demethyl-phosphinothricin  (intracellular)
   Genes: APL_0463

Genes: APL_1378, APL_0463